Result_Y_pestis_iPC815 (ankueken/SCC): Cell Envelope Biosynthesis
Organism: an organism or community that the file does not name
99 reactions and 36 genes.

1. fatty-acid-CoA ligase (hexadecanoate transport via vectoral Co-A coupling)
   ATP [cytosol] + CoA [cytosol] + Hexadecanoate (n-C16:0) [periplasm] + H+ [periplasm] => Palmitoyl-CoA (n-C16:0CoA) [cytosol] + Diphosphate [cytosol] + AMP [cytosol] + H+ [cytosol]
   Genes: YPO2074

2. fatty-acid-CoA thioesterase (hexadecanoate), EC 3.1.2.2, 3.1.2.22
   Palmitoyl-CoA (n-C16:0CoA) + H2O => CoA + Hexadecanoate (n-C16:0) + H+  (cytosol)
   Genes: YPO3141

3. acyl-[acyl-carrier-protein] synthetase  (n-C16:0), EC 6.2.1.20
   ATP + Hexadecanoate (n-C16:0) + acyl carrier protein => Diphosphate + AMP + Palmitoyl-ACP (n-C16:0ACP)  (cytosol)
   Genes: YPO0793 and YPO1600

4. fatty-acyl-ACP hydrolase, EC 3.1.2.14
   Palmitoyl-ACP (n-C16:0ACP) + H2O => Hexadecanoate (n-C16:0) + acyl carrier protein + H+  (cytosol)
   Genes: YPO3193

5. acyl-[acyl-carrier-protein] synthetase  (n-C8:0), EC 6.2.1.
   ATP + octanoate (n-C8:0) + acyl carrier protein => Octanoyl-ACP (n-C8:0ACP) + Diphosphate + AMP  (cytosol)
   Genes: YPO0793 and YPO1600

6. fatty-acyl-ACP hydrolase, EC 3.1.2.21
   Octanoyl-ACP (n-C8:0ACP) + H2O => octanoate (n-C8:0) + acyl carrier protein + H+  (cytosol)
   Genes: YPO3193

7. acyl-[acyl-carrier-protein] synthetase (n-C14:0), EC 6.2.1.20
   tetradecanoate (n-C14:0) + ATP + acyl carrier protein => Myristoyl-ACP (n-C14:0ACP) + Diphosphate + AMP  (cytosol)
   Genes: YPO0793 and YPO1600

8. fatty-acyl-ACP hydrolase, EC 3.1.2.14
   Myristoyl-ACP (n-C14:0ACP) + H2O => tetradecanoate (n-C14:0) + acyl carrier protein + H+  (cytosol)
   Genes: YPO3193

9. acyl-[acyl-carrier-protein] synthetase  (n-C14:1), EC 6.2.1.20
   ATP + tetradecenoate (n-C14:1) + acyl carrier protein => cis-tetradec-7-enoyl-[acyl-carrier protein] (n-C14:1) + Diphosphate + AMP  (cytosol)
   Genes: YPO0793 and YPO1600

10. fatty-acyl-ACP hydrolase, EC 3.1.2.14
   cis-tetradec-7-enoyl-[acyl-carrier protein] (n-C14:1) + H2O => tetradecenoate (n-C14:1) + acyl carrier protein + H+  (cytosol)
   Genes: YPO3193

11. acyl-[acyl-carrier-protein] synthetase  (n-C16:1)
   ATP + Hexadecenoate (n-C16:1) + acyl carrier protein => Diphosphate + AMP + cis-hexadec-9-enoyl-[acyl-carrier protein] (n-C16:1)  (cytosol)
   Genes: YPO0793 and YPO1600

12. fatty-acyl-ACP hydrolase, EC 3.1.2.14
   H2O + cis-hexadec-9-enoyl-[acyl-carrier protein] (n-C16:1) => Hexadecenoate (n-C16:1) + acyl carrier protein + H+  (cytosol)
   Genes: YPO3193

13. acyl-[acyl-carrier-protein] synthetase  (n-C18:1)
   ATP + octadecenoate (n-C18:1) + acyl carrier protein => Diphosphate + AMP + cis-octadec-11-enoyl-[acyl-carrier protein] (n-C18:1)  (cytosol)
   Genes: YPO0793 and YPO1600

14. acyl-[acyl-carrier-protein] synthetase  (n-C18:0), EC 6.2.1.20
   ATP + octadecanoate (n-C18:0) + acyl carrier protein => Diphosphate + AMP + Octadecanoyl-ACP (n-C18:0ACP)  (cytosol)
   Genes: YPO0793 and YPO1600

15. acyl-[acyl-carrier-protein] synthetase  (n-C12:0), EC 6.2.1.
   ATP + Dodecanoate (n-C12:0) + acyl carrier protein => Diphosphate + AMP + Dodecanoyl-ACP (n-C12:0ACP)  (cytosol)
   Genes: YPO0793 and YPO1600

16. fatty-acyl-ACP hydrolase, EC 3.1.2.21
   H2O + Dodecanoyl-ACP (n-C12:0ACP) => Dodecanoate (n-C12:0) + acyl carrier protein + H+  (cytosol)
   Genes: YPO3193

17. acyl-[acyl-carrier-protein] synthetase  (n-C10:0), EC 6.2.1.20
   ATP + Decanoate (n-C10:0) + acyl carrier protein => Decanoyl-ACP (n-C10:0ACP) + Diphosphate + AMP  (cytosol)
   Genes: YPO0793 and YPO1600

18. fatty-acyl-ACP hydrolase, EC 3.1.2.21
   Decanoyl-ACP (n-C10:0ACP) + H2O => Decanoate (n-C10:0) + acyl carrier protein + H+  (cytosol)
   Genes: YPO3193

19. 3-oxoacyl-[acyl-carrier-protein] synthase (n-C12:0), EC 2.3.1.86
   Decanoyl-ACP (n-C10:0ACP) + Malonyl-[acyl-carrier protein] + H+ => 3-Oxododecanoyl-[acyl-carrier protein] + acyl carrier protein + CO2  (cytosol)
   Genes: YPO2757 or YPO1601

20. 3-oxoacyl-[acyl-carrier-protein] reductase (n-C12:0), EC 1.1.1.100, 2.3.1.-, 2.3.1.85
   3-Oxododecanoyl-[acyl-carrier protein] + NADPH + H+ <=> NADP+ + (R)-3-Hydroxydodecanoyl-[acyl-carrier protein]  (cytosol)
   Genes: YPO1599

21. 3-hydroxyacyl-[acyl-carrier-protein] dehydratase (n-C12:0), EC 2.3.1.-, 2.3.1.85, 2.3.1.86
   (R)-3-Hydroxydodecanoyl-[acyl-carrier protein] => trans-Dodec-2-enoyl-[acyl-carrier protein] + H2O  (cytosol)
   Genes: YPO1430 or YPO1055

22. 3-oxoacyl-[acyl-carrier-protein] synthase (n-C14:0), EC 2.3.1.86
   Malonyl-[acyl-carrier protein] + Dodecanoyl-ACP (n-C12:0ACP) + H+ => 3-Oxotetradecanoyl-[acyl-carrier protein] + acyl carrier protein + CO2  (cytosol)
   Genes: YPO2757 or YPO1601

23. 3-oxoacyl-[acyl-carrier-protein] reductase (n-C14:0), EC 1.1.1.100, 2.3.1.-, 2.3.1.85
   3-Oxotetradecanoyl-[acyl-carrier protein] + NADPH + H+ <=> NADP+ + (R)-3-Hydroxytetradecanoyl-[acyl-carrier protein]  (cytosol)
   Genes: YPO1599

24. 3-hydroxyacyl-[acyl-carrier-protein] dehydratase (n-C14:0), EC 2.3.1.-, 2.3.1.85, 2.3.1.86
   (R)-3-Hydroxytetradecanoyl-[acyl-carrier protein] => trans-Tetradec-2-enoyl-[acyl-carrier protein] + H2O  (cytosol)
   Genes: YPO1430 or YPO1055

25. 3-oxoacyl-[acyl-carrier-protein] synthase (n-C18:1), EC 2.3.1.179
   Malonyl-[acyl-carrier protein] + cis-hexadec-9-enoyl-[acyl-carrier protein] (n-C16:1) + H+ => 3-oxo-cis-vacc-11-enoyl-[acyl-carrier protein] + acyl carrier protein + CO2  (cytosol)
   Genes: YPO1601

26. 3-oxoacyl-[acyl-carrier-protein] reductase (n-C18:1), EC 1.1.1.100
   3-oxo-cis-vacc-11-enoyl-[acyl-carrier protein] + NADPH + H+ => NADP+ + (R)-3-hydroxy-cis-vacc-11-enoyl-[acyl-carrier protein]  (cytosol)
   Genes: YPO1599

27. 3-hydroxyacyl-[acyl-carrier-protein] dehydratase (n-C18:1), EC 4.2.1.61
   (R)-3-hydroxy-cis-vacc-11-enoyl-[acyl-carrier protein] => trans-3-cis-11-vacceoyl-[acyl-carrier protein] + H2O  (cytosol)
   Genes: YPO1055 or YPO1430

28. 3-oxoacyl-[acyl-carrier-protein] synthase (n-C16:1), EC 2.3.1.41
   cis-tetradec-7-enoyl-[acyl-carrier protein] (n-C14:1) + Malonyl-[acyl-carrier protein] + H+ => 3-oxo-cis-palm-9-eoyl-[acyl-carrier protein] + acyl carrier protein + CO2  (cytosol)
   Genes: YPO2757

29. 3-oxoacyl-[acyl-carrier-protein] reductase (n-C16:1), EC 1.1.1.100
   3-oxo-cis-palm-9-eoyl-[acyl-carrier protein] + NADPH + H+ => NADP+ + (R)-3-hydroxy-cis-palm-9-eoyl-[acyl-carrier protein]  (cytosol)
   Genes: YPO1599

30. 3-hydroxyacyl-[acyl-carrier-protein] dehydratase (n-C16:1), EC 4.2.1.61
   (R)-3-hydroxy-cis-palm-9-eoyl-[acyl-carrier protein] => trans-3-cis-9-palmitoleoyl-[acyl-carrier protein] + H2O  (cytosol)
   Genes: YPO1430 or YPO1055

31. 3-oxoacyl-[acyl-carrier-protein] synthase (n-C16:0), EC 2.3.1.86
   Myristoyl-ACP (n-C14:0ACP) + Malonyl-[acyl-carrier protein] + H+ => 3-Oxohexadecanoyl-[acyl-carrier protein] + acyl carrier protein + CO2  (cytosol)
   Genes: YPO2757 or YPO1601

32. 3-oxoacyl-[acyl-carrier-protein] reductase (n-C16:0), EC 1.1.1.100, 2.3.1.-, 2.3.1.85
   3-Oxohexadecanoyl-[acyl-carrier protein] + NADPH + H+ <=> R-3-hydroxypalmitoyl-[acyl-carrier protein] + NADP+  (cytosol)
   Genes: YPO1599

33. 3-hydroxyacyl-[acyl-carrier-protein] dehydratase (n-C16:0), EC 2.3.1.-, 2.3.1.85, 2.3.1.86
   R-3-hydroxypalmitoyl-[acyl-carrier protein] => trans-Hexadec-2-enoyl-[acyl-carrier protein] + H2O  (cytosol)
   Genes: YPO1430 or YPO1055

34. 3-oxoacyl-[acyl-carrier-protein] synthase (n-C10:0), EC 2.3.1.86
   Octanoyl-ACP (n-C8:0ACP) + Malonyl-[acyl-carrier protein] + H+ => 3-Oxodecanoyl-[acyl-carrier protein] + acyl carrier protein + CO2  (cytosol)
   Genes: YPO2757 or YPO1601

35. 3-oxoacyl-[acyl-carrier-protein] reductase (n-C10:0), EC 1.1.1.100, 2.3.1.-, 2.3.1.85
   3-Oxodecanoyl-[acyl-carrier protein] + NADPH + H+ <=> NADP+ + (R)-3-Hydroxydecanoyl-[acyl-carrier protein]  (cytosol)
   Genes: YPO1599

36. 3-hydroxyacyl-[acyl-carrier-protein] dehydratase (n-C10:0), EC 2.3.1.-, 2.3.1.85, 2.3.1.86
   (R)-3-Hydroxydecanoyl-[acyl-carrier protein] => trans-Dec-2-enoyl-[acyl-carrier protein] + H2O  (cytosol)
   Genes: YPO1430 or YPO1055

37. trans-2-decenoyl-ACP isomerase
   trans-Dec-2-enoyl-[acyl-carrier protein] <=> cis-dec-3-enoyl-[acyl-carrier protein] (n-C10:1)  (cytosol)
   Genes: YPO1430

38. 3-oxoacyl-[acyl-carrier-protein] synthase (n-C12:1), EC 2.3.1.41
   cis-dec-3-enoyl-[acyl-carrier protein] (n-C10:1) + Malonyl-[acyl-carrier protein] + H+ => 3-oxo-cis-dodec-5-enoyl-[acyl-carrier protein] + acyl carrier protein + CO2  (cytosol)
   Genes: YPO2757

39. 3-oxoacyl-[acyl-carrier-protein] reductase (n-C12:1), EC 1.1.1.100
   NADPH + 3-oxo-cis-dodec-5-enoyl-[acyl-carrier protein] + H+ => (R)-3-hydroxy-cis-dodec-5-enoyl-[acyl-carrier protein] + NADP+  (cytosol)
   Genes: YPO1599

40. 3-hydroxyacyl-[acyl-carrier-protein] dehydratase (n-C12:1), EC 4.2.1.61
   (R)-3-hydroxy-cis-dodec-5-enoyl-[acyl-carrier protein] => trans-3-cis-5-dodecenoyl-[acyl-carrier protein] + H2O  (cytosol)
   Genes: YPO1430 or YPO1055

41. 3-oxoacyl-[acyl-carrier-protein] synthase (n-C18:0), EC 2.3.1.41
   Malonyl-[acyl-carrier protein] + Palmitoyl-ACP (n-C16:0ACP) + H+ => 3-Oxooctadecanoyl-[acyl-carrier protein] + acyl carrier protein + CO2  (cytosol)
   Genes: YPO1601 or YPO2757

42. 3-oxoacyl-[acyl-carrier-protein] reductase (n-C18:0), EC 1.1.1.100
   NADPH + 3-Oxooctadecanoyl-[acyl-carrier protein] + H+ <=> NADP+ + (R)-3-Hydroxyoctadecanoyl-[acyl-carrier protein]  (cytosol)
   Genes: YPO1599

43. 3-hydroxyacyl-[acyl-carrier-protein] dehydratase (n-C18:0), EC 2.3.1.-, 4.2.1.-, 4.2.1.61
   (R)-3-Hydroxyoctadecanoyl-[acyl-carrier protein] => trans-octadec-2-enoyl-[acyl-carrier protein] + H2O  (cytosol)
   Genes: YPO1430 or YPO1055

44. fatty-acid-CoA ligase (octadecanoate transport via vectoral Co-A coupling)
   ATP [cytosol] + CoA [cytosol] + octadecanoate (n-C18:0) [periplasm] + H+ [periplasm] => Diphosphate [cytosol] + AMP [cytosol] + Stearoyl-CoA (n-C18:0CoA) [cytosol] + H+ [cytosol]
   Genes: YPO2074

45. fatty-acid-CoA thioesterase (octadecanoate), EC 3.1.2.2
   Stearoyl-CoA (n-C18:0CoA) + H2O => CoA + octadecanoate (n-C18:0) + H+  (cytosol)
   Genes: YPO3141

46. 3-oxoacyl-[acyl-carrier-protein] reductase (n-C4:0), EC 1.1.1.100
   NADPH + Acetoacetyl-ACP + H+ <=> NADP+ + (3R)-3-Hydroxyacyl-[acyl-carrier protein]  (cytosol)
   Genes: YPO1599

47. 3-hydroxyacyl-[acyl-carrier-protein] dehydratase (n-C4:0), EC 4.2.1.58
   (3R)-3-Hydroxyacyl-[acyl-carrier protein] => But-2-enoyl-[acyl-carrier protein] + H2O  (cytosol)
   Genes: YPO1430 or YPO1055

48. myo-inositol 1-phosphatase, EC 3.1.3.25
   D-myo-Inositol 1-phosphate + H2O => Phosphate + myo-Inositol  (cytosol)
   Genes: YPO2899

49. UDPglucose 6-dehydrogenase, EC 1.1.1.22
   UDPglucose + 2 NAD+ + H2O => 2 NADH + UDP-D-glucuronate + 3 H+  (cytosol)
   Genes: YPO2174

50. fatty-acid-CoA ligase (tetradecenoate transport via vectoral Co-A coupling)
   ATP [cytosol] + CoA [cytosol] + tetradecenoate (n-C14:1) [periplasm] + H+ [periplasm] => Diphosphate [cytosol] + AMP [cytosol] + Tetradecenoyl-CoA (n-C14:1CoA) [cytosol] + H+ [cytosol]
   Genes: YPO2074

51. fatty-acid-CoA thioesterase (tetradecenoate)
   H2O + Tetradecenoyl-CoA (n-C14:1CoA) => CoA + tetradecenoate (n-C14:1) + H+  (cytosol)
   Genes: YPO3141

52. fatty-acid-CoA ligase (octanoate transport via vectoral Co-A coupling)
   ATP [cytosol] + CoA [cytosol] + octanoate (n-C8:0) [periplasm] + H+ [periplasm] => Diphosphate [cytosol] + AMP [cytosol] + Octanoyl-CoA (n-C8:0CoA) [cytosol] + H+ [cytosol]
   Genes: YPO2074

53. fatty-acid-CoA thioesterase (octanoate)
   Octanoyl-CoA (n-C8:0CoA) + H2O => CoA + octanoate (n-C8:0) + H+  (cytosol)
   Genes: YPO3141

54. undecaprenyl-diphosphatase
   Undecaprenyl diphosphate + H2O => Phosphate + Undecaprenyl phosphate + H+  (cytosol)
   Genes: YPO1324 or YPO2223

55. UDP-N-acetylglucosamine:undecaprenylphosphate N-acetylglucosamine -1-phosphate transferase
   Undecaprenyl phosphate + UDP-N-acetyl-D-glucosamine => UMP + Undecaprenyl diphospho N-acetyl-glucosamine  (cytosol)
   Genes: YPO3866

56. UDP-N-acetyl-D-mannosaminuronic acid transferase, EC 2.4.1.180
   UDP-N-acetyl-D-mannosaminouronate + Undecaprenyl diphospho N-acetyl-glucosamine => Undecaprenyl-diphospho-N-acetylglucosamine-N-acetylmannosaminuronate + UDP + H+  (cytosol)
   Genes: YPO3855

57. dTDP-N-4-acetamido-4;6-dideoxy-D-galactose transferase, EC 2.4.1.325
   Undecaprenyl-diphospho-N-acetylglucosamine-N-acetylmannosaminuronate + dTDP-4-acetamido-4;6-dideoxy-D-galactose => dTDP + Undecaprenyl-diphospho N-acetylglucosamine-N-acetylmannosaminuronate-N-acetamido-4;6-dideoxy-D-galactose + H+  (cytosol)
   Genes: YPO3857

58. phospho-N-acetylmuramoyl-pentapeptide-transferase (meso-2;6-diaminopimelate), EC 2.7.8.13
   Undecaprenyl phosphate + UDP-N-acetylmuramoyl-L-alanyl-D-glutamyl-meso-2;6-diaminopimeloyl-D-alanyl-D-alanine => Undecaprenyl-diphospho-N-acetylmuramoyl-L-alanyl-D-glutamyl-meso-2;6-diaminopimeloyl-D-alanyl-D-alanine + UMP  (cytosol)
   Genes: YPO0552

59. UDP-N-acetylglucosamine-N-acetylmuramyl-(pentapeptide)pyrophosphoryl-undecaprenol N-acetylglucosamine transferase, EC 2.4.1.227
   Undecaprenyl-diphospho-N-acetylmuramoyl-L-alanyl-D-glutamyl-meso-2;6-diaminopimeloyl-D-alanyl-D-alanine + UDP-N-acetyl-D-glucosamine => Undecaprenyl-diphospho-N-acetylmuramoyl-(N-acetylglucosamine)-L-ala-D-glu-meso-2;6-diaminopimeloyl-D-ala-D-ala + UDP + H+  (cytosol)
   Genes: YPO0555

60. phosphoglucosamine mutase, EC 5.4.2.10
   D-Glucosamine 1-phosphate <=> D-Glucosamine 6-phosphate  (cytosol)
   Genes: YPO3500

61. fatty-acid-CoA ligase (decanoate transport via vectoral Co-A coupling)
   ATP [cytosol] + CoA [cytosol] + Decanoate (n-C10:0) [periplasm] + H+ [periplasm] => Diphosphate [cytosol] + AMP [cytosol] + Decanoyl-CoA (n-C10:0CoA) [cytosol] + H+ [cytosol]
   Genes: YPO2074

62. fatty-acid-CoA thioesterase (decanoate), EC 3.1.2.2
   Decanoyl-CoA (n-C10:0CoA) + H2O => CoA + Decanoate (n-C10:0) + H+  (cytosol)
   Genes: YPO3141

63. D-alanine-D-alanine ligase (reversible), EC 6.3.2.4
   ATP + 2 D-Alanine <=> Phosphate + ADP + D-Alanyl-D-alanine + H+  (cytosol)
   Genes: YPO0557

64. UDP-N-acetylmuramoyl-L-alanyl-D-glutamyl-meso-2;6-diaminopimeloyl-D-alanyl-D-alanine synthetase, EC 6.3.2.10
   ATP + UDP-N-acetylmuramoyl-L-alanyl-D-gamma-glutamyl-meso-2;6-diaminopimelate + D-Alanyl-D-alanine => Phosphate + ADP + UDP-N-acetylmuramoyl-L-alanyl-D-glutamyl-meso-2;6-diaminopimeloyl-D-alanyl-D-alanine + H+  (cytosol)
   Genes: YPO0551

65. glutamine-fructose-6-phosphate transaminase, EC 2.6.1.16
   L-Glutamine + D-Fructose 6-phosphate => D-Glucosamine 6-phosphate + L-Glutamate  (cytosol)
   Genes: YPO4118

66. dTDP-4-amino-4;6-dideoxy-D-glucose transaminase, EC 2.6.1.59
   dTDP-4-dehydro-6-deoxy-D-glucose + L-Glutamate => 2-Oxoglutarate + dTDP-4-amino-4;6-dideoxy-D-galactose  (cytosol)
   Genes: YPO3859

67. glutamate racemase, EC 5.1.1.3
   D-Glutamate <=> L-Glutamate  (cytosol)
   Genes: YPO3909

68. 3-oxoacyl-[acyl-carrier-protein] synthase (n-C6:0), EC 2.3.1.86
   Butyryl-ACP (n-C4:0ACP) + Malonyl-[acyl-carrier protein] + H+ => 3-Oxohexanoyl-[acyl-carrier protein] + acyl carrier protein + CO2  (cytosol)
   Genes: YPO2757 or YPO1601

69. 3-oxoacyl-[acyl-carrier-protein] reductase (n-C6:0), EC 1.1.1.100, 2.3.1.-, 2.3.1.85
   3-Oxohexanoyl-[acyl-carrier protein] + NADPH + H+ <=> NADP+ + (R)-3-Hydroxyhexanoyl-[acyl-carrier protein]  (cytosol)
   Genes: YPO1599

70. 3-hydroxyacyl-[acyl-carrier-protein] dehydratase (n-C6:0), EC 2.3.1.-, 2.3.1.85, 2.3.1.86
   (R)-3-Hydroxyhexanoyl-[acyl-carrier protein] => trans-Hex-2-enoyl-[acyl-carrier protein] + H2O  (cytosol)
   Genes: YPO1430 or YPO1055

71. 3-oxoacyl-[acyl-carrier-protein] synthase (n-C8:0), EC 2.3.1.86
   Hexanoyl-ACP (n-C6:0ACP) + Malonyl-[acyl-carrier protein] + H+ => 3-Oxooctanoyl-[acyl-carrier protein] + acyl carrier protein + CO2  (cytosol)
   Genes: YPO2757 or YPO1601

72. 3-oxoacyl-[acyl-carrier-protein] reductase (n-C8:0), EC 1.1.1.100, 2.3.1.-, 2.3.1.85
   3-Oxooctanoyl-[acyl-carrier protein] + NADPH + H+ <=> (R)-3-Hydroxyoctanoyl-[acyl-carrier protein] + NADP+  (cytosol)
   Genes: YPO1599

73. 3-hydroxyacyl-[acyl-carrier-protein] dehydratase (n-C8:0), EC 2.3.1.-, 2.3.1.85, 2.3.1.86
   (R)-3-Hydroxyoctanoyl-[acyl-carrier protein] => trans-Oct-2-enoyl-[acyl-carrier protein] + H2O  (cytosol)
   Genes: YPO1430 or YPO1055

74. mannose-1-phosphate guanylyltransferase (GDP), EC 2.7.7.22
   GDP + D-Mannose 1-phosphate + H+ => Phosphate + GDP-D-mannose  (cytosol)
   Genes: YPO3099

75. fatty-acid-CoA ligase (tetradecanoate transport via vectoral Co-A coupling)
   tetradecanoate (n-C14:0) [periplasm] + ATP [cytosol] + CoA [cytosol] + H+ [periplasm] => Diphosphate [cytosol] + AMP [cytosol] + Tetradecanoyl-CoA (n-C14:0CoA) [cytosol] + H+ [cytosol]
   Genes: YPO2074

76. fatty-acid-CoA thioesterase (tetradecanoate), EC 3.1.2.2
   Tetradecanoyl-CoA (n-C14:0CoA) + H2O => tetradecanoate (n-C14:0) + CoA + H+  (cytosol)
   Genes: YPO3141

77. undecaprenyl-diphosphatase (periplasm)
   Undecaprenyl diphosphate + H2O => Phosphate + Undecaprenyl phosphate + H+  (periplasm)
   Genes: YPO2223 or YPO1324

78. fatty-acid-CoA ligase (dodecanoate transport via vectoral Co-A coupling)
   ATP [cytosol] + CoA [cytosol] + Dodecanoate (n-C12:0) [periplasm] + H+ [periplasm] => Diphosphate [cytosol] + AMP [cytosol] + Dodecanoyl-CoA (n-C12:0CoA) [cytosol] + H+ [cytosol]
   Genes: YPO2074

79. fatty-acid-CoA thioesterase (dodecanoate), EC 3.1.2.2
   Dodecanoyl-CoA (n-C12:0CoA) + H2O => CoA + Dodecanoate (n-C12:0) + H+  (cytosol)
   Genes: YPO3141

80. glucose-1-phosphate thymidylyltransferase, EC 2.7.7.24
   dTTP + D-Glucose 1-phosphate + H+ => dTDPglucose + Diphosphate  (cytosol)
   Genes: YPO3861

81. dTDPglucose 4;6-dehydratase, EC 4.2.1.46
   dTDPglucose => dTDP-4-dehydro-6-deoxy-D-glucose + H2O  (cytosol)
   Genes: YPO3862

82. fatty-acid-CoA ligase (octadecenoate transport via vectoral Co-A coupling)
   ATP [cytosol] + CoA [cytosol] + octadecenoate (n-C18:1) [periplasm] + H+ [periplasm] => Octadecenoyl-CoA (n-C18:1CoA) [cytosol] + Diphosphate [cytosol] + AMP [cytosol] + H+ [cytosol]
   Genes: YPO2074

83. fatty-acid-CoA thioesterase (octadecenoate)
   Octadecenoyl-CoA (n-C18:1CoA) + H2O => CoA + octadecenoate (n-C18:1) + H+  (cytosol)
   Genes: YPO3141

84. fatty-acid-CoA ligase (hexanoate transport via vectoral Co-A coupling)
   ATP [cytosol] + CoA [cytosol] + Hexanoate (n-C6:0) [periplasm] + H+ [periplasm] => Diphosphate [cytosol] + AMP [cytosol] + H+ [cytosol] + Hexanoyl-CoA (n-C6:0CoA) [cytosol]
   Genes: YPO2074

85. fatty-acid-CoA thioesterase (hexanoate)
   H2O + Hexanoyl-CoA (n-C6:0CoA) => CoA + Hexanoate (n-C6:0) + H+  (cytosol)
   Genes: YPO3141

86. fatty-acid-CoA ligase (hexadecenoate transport via vectoral Co-A coupling)
   ATP [cytosol] + CoA [cytosol] + Hexadecenoate (n-C16:1) [periplasm] + H+ [periplasm] => Diphosphate [cytosol] + AMP [cytosol] + Hexadecenoyl-CoA (n-C16:1CoA) [cytosol] + H+ [cytosol]
   Genes: YPO2074

87. fatty-acid-CoA thioesterase (hexadecenoate)
   Hexadecenoyl-CoA (n-C16:1CoA) + H2O => CoA + Hexadecenoate (n-C16:1) + H+  (cytosol)
   Genes: YPO3141

88. glucosamine-1-phosphate N-acetyltransferase, EC 2.3.1.157, 2.3.1.4
   Acetyl-CoA + D-Glucosamine 1-phosphate => N-Acetyl-D-glucosamine 1-phosphate + CoA + H+  (cytosol)
   Genes: YPO4119

89. UDP-N-acetylglucosamine diphosphorylase, EC 2.7.7.23
   N-Acetyl-D-glucosamine 1-phosphate + UTP + H+ => Diphosphate + UDP-N-acetyl-D-glucosamine  (cytosol)
   Genes: YPO4119

90. UDP-N-acetylglucosamine 2-epimerase, EC 5.1.3.14
   UDP-N-acetyl-D-glucosamine <=> UDP-N-acetyl-D-mannosamine  (cytosol)
   Genes: YPO3864

91. UDP-N-acetyl-D-mannosamine oxidoreductase, EC 1.1.1.336
   UDP-N-acetyl-D-mannosamine + 2 NAD+ + H2O => UDP-N-acetyl-D-mannosaminouronate + 2 NADH + 3 H+  (cytosol)
   Genes: YPO3863

92. UDP-N-acetylglucosamine 1-carboxyvinyltransferase, EC 2.5.1.7
   UDP-N-acetyl-D-glucosamine + Phosphoenolpyruvate => Phosphate + UDP-N-acetyl-3-O-(1-carboxyvinyl)-D-glucosamine  (cytosol)
   Genes: YPO3569

93. UDP-N-acetylenolpyruvoylglucosamine reductase, EC 1.3.1.98
   NADPH + UDP-N-acetyl-3-O-(1-carboxyvinyl)-D-glucosamine + H+ => UDP-N-acetylmuramate + NADP+  (cytosol)
   Genes: YPO3760

94. UDP-N-acetylmuramoyl-L-alanine synthetase, EC 6.3.2.8
   UDP-N-acetylmuramate + ATP + L-Alanine => Phosphate + ADP + UDP-N-acetylmuramoyl-L-alanine + H+  (cytosol)
   Genes: YPO0556

95. UDP-N-acetylmuramoyl-L-alanyl-D-glutamate synthetase, EC 6.3.2.9
   D-Glutamate + ATP + UDP-N-acetylmuramoyl-L-alanine => Phosphate + ADP + UDP-N-acetylmuramoyl-L-alanyl-D-glutamate + H+  (cytosol)
   Genes: YPO0553

96. UDP-N-acetylmuramoyl-L-alanyl-D-glutamyl-meso-2;6-diaminopimelate synthetase, EC 6.3.2.13
   ATP + meso-2;6-Diaminoheptanedioate + UDP-N-acetylmuramoyl-L-alanyl-D-glutamate => Phosphate + ADP + UDP-N-acetylmuramoyl-L-alanyl-D-gamma-glutamyl-meso-2;6-diaminopimelate + H+  (cytosol)
   Genes: YPO0550

97. 3-oxoacyl-[acyl-carrier-protein] synthase (n-C14:1), EC 2.3.1.41
   cis-dodec-5-enoyl-[acyl-carrier protein] (n-C12:1) + Malonyl-[acyl-carrier protein] + H+ => 3-oxo-cis-myristol-7-eoyl-[acyl-carrier protein] + acyl carrier protein + CO2  (cytosol)
   Genes: YPO2757

98. 3-oxoacyl-[acyl-carrier-protein] reductase (n-C14:1), EC 1.1.1.100
   3-oxo-cis-myristol-7-eoyl-[acyl-carrier protein] + NADPH + H+ => NADP+ + (R)-3-hydroxy-cis-myristol-7-eoyl-[acyl-carrier protein]  (cytosol)
   Genes: YPO1599

99. 3-hydroxyacyl-[acyl-carrier-protein] dehydratase (n-C14:1), EC 4.2.1.61
   (R)-3-hydroxy-cis-myristol-7-eoyl-[acyl-carrier protein] => trans-3-cis-7-myristoleoyl-[acyl-carrier protein] + H2O  (cytosol)
   Genes: YPO1430 or YPO1055

Genes: YPO2074, YPO3193, YPO4119, YPO1430, YPO3866, YPO0550, YPO1599, YPO3864, YPO2899, YPO2174, YPO0553, YPO3141, YPO0551, YPO1055, YPO3760, YPO1324, YPO2223, YPO3859, YPO3500, YPO3862, YPO3569, YPO0557, YPO4118, YPO3855, YPO2757, YPO1601, YPO0555, YPO0556, YPO0793, YPO1600, YPO3099, YPO3863, YPO3857, YPO3861, YPO0552, YPO3909